# Biosynthesis of amino acids - Escherichia coli O103:H2 12009 (EHEC)
KEGG pathway eoh01230
Organism: Escherichia coli O103:H2 12009 (EHEC) (Prokaryotes > Bacteria > Enterobacteria > Escherichia)
Derived from the reference map by orthology, which does not show that the pathway is active here.
Class: Pathway map

This map presents a modular architecture of the biosynthesis pathways of twenty amino acids, which may be viewed as consisting of the core part and its extensions. The core part is the KEGG module for conversion of three-carbon compounds from glyceraldehyde-3P to pyruvate, together with the pathways around serine and glycine. This KEGG module is the most conserved one in the KEGG MODULE database and is found in almost all the completely sequenced genomes. The extensions are the pathways containing the reaction modules RM001, RM033, RM032, and RM002 for biosynthesis of branched-chain amino acids (left) and basic amino acids (bottom), and the pathways for biosynthesis of histidine and aromatic amino acids (top right). It is interesting to note that the so-called essential amino acids that cannot be synthesized in human and other organisms generally appear in these extensions. Furthermore, the bottom extension of basic amino acids appears to be most divergent containing multiple pathways for lysine biosynthesis and multiple gene sets for arginine biosynthesis.

[Valine/isoleucine biosynthesis, pyruvate => valine / 2-oxobutanoate => isoleucine (module M00019, complete in this genome)]
(1) Pyruvate => (S)-2-Acetolactate. (S)-2-Acetolactate + CO2 <=> 2 Pyruvate (R00226, EC 2.2.1.6). Catalysed by acetolactate synthase I/II/III large subunit: ilvI (ECO103_0079), ilvG (ECO103_4396), ilvB (ECO103_4487); acetolactate synthase I/III small subunit: ilvH (ECO103_0080); acetolactate synthase II small subunit: ilvM (ECO103_4395).
(2) (S)-2-Acetolactate <=> 3-Hydroxy-3-methyl-2-oxobutanoic acid (R05071, EC 1.1.1.86). Catalysed by ketol-acid reductoisomerase: ilvC (ECO103_4390).
(3) 3-Hydroxy-3-methyl-2-oxobutanoic acid => (R)-2,3-Dihydroxy-3-methylbutanoate. (R)-2,3-Dihydroxy-3-methylbutanoate + NADP+ <=> 3-Hydroxy-3-methyl-2-oxobutanoic acid + NADPH + H+ (R04440, EC 1.1.1.86). Catalysed by ketol-acid reductoisomerase: ilvC.
  Alternative to steps 2-3: (S)-2-Acetolactate => (R)-2,3-Dihydroxy-3-methylbutanoate. (R)-2,3-Dihydroxy-3-methylbutanoate + NADP+ <=> (S)-2-Acetolactate + NADPH + H+ (R04439, EC 1.1.1.86). Catalysed by ketol-acid reductoisomerase: ilvC.
(4) (R)-2,3-Dihydroxy-3-methylbutanoate => 3-Methyl-2-oxobutanoic acid. (R)-2,3-Dihydroxy-3-methylbutanoate <=> 3-Methyl-2-oxobutanoic acid + H2O (R04441, EC 4.2.1.9). Catalysed by dihydroxy-acid dehydratase: ilvD (ECO103_4393).
(5) 3-Methyl-2-oxobutanoic acid <=> L-Valine. L-Valine + 2-Oxoglutarate <=> 3-Methyl-2-oxobutanoic acid + L-Glutamate (R01214, EC 2.6.1.42). Catalysed by branched-chain amino acid aminotransferase: ilvE (ECO103_4394).
(6) New starting compound: 2-Oxobutanoate => (S)-2-Aceto-2-hydroxybutanoate. Pyruvate + 2-Oxobutanoate <=> (S)-2-Aceto-2-hydroxybutanoate + CO2 (R08648, EC 2.2.1.6). Catalysed by acetolactate synthase I/II/III large subunit: ilvI, ilvG, ilvB; acetolactate synthase I/III small subunit: ilvH; acetolactate synthase II small subunit: ilvM.
(7) (S)-2-Aceto-2-hydroxybutanoate <=> (R)-3-Hydroxy-3-methyl-2-oxopentanoate (R05069, EC 1.1.1.86). Catalysed by ketol-acid reductoisomerase: ilvC.
(8) (R)-3-Hydroxy-3-methyl-2-oxopentanoate => (R)-2,3-Dihydroxy-3-methylpentanoate. (R)-2,3-Dihydroxy-3-methylpentanoate + NADP+ <=> (R)-3-Hydroxy-3-methyl-2-oxopentanoate + NADPH + H+ (R05068, EC 1.1.1.86). Catalysed by ketol-acid reductoisomerase: ilvC.
(9) (R)-2,3-Dihydroxy-3-methylpentanoate => (S)-3-Methyl-2-oxopentanoic acid. (R)-2,3-Dihydroxy-3-methylpentanoate <=> (S)-3-Methyl-2-oxopentanoic acid + H2O (R05070, EC 4.2.1.9). Catalysed by dihydroxy-acid dehydratase: ilvD.
(10) (S)-3-Methyl-2-oxopentanoic acid <=> L-Isoleucine. L-Isoleucine + 2-Oxoglutarate <=> (S)-3-Methyl-2-oxopentanoic acid + L-Glutamate (R02199, EC 2.6.1.42). Catalysed by branched-chain amino acid aminotransferase: ilvE.

[Lysine biosynthesis, succinyl-DAP pathway, aspartate => lysine (module M00016, complete in this genome)]
(1) L-Aspartate => 4-Phospho-L-aspartate. ATP + L-Aspartate <=> ADP + 4-Phospho-L-aspartate (R00480, EC 2.7.2.4). Catalysed by aspartate kinase: lysC (ECO103_4772); bifunctional aspartokinase / homoserine dehydrogenase 1: thrA (ECO103_0002); bifunctional aspartokinase / homoserine dehydrogenase 2: metL (ECO103_4697).
(2) 4-Phospho-L-aspartate => L-Aspartate 4-semialdehyde. L-Aspartate 4-semialdehyde + Orthophosphate + NADP+ <=> 4-Phospho-L-aspartate + NADPH + H+ (R02291, EC 1.2.1.11). Catalysed by aspartate-semialdehyde dehydrogenase: asd (ECO103_4154).
(3) L-Aspartate 4-semialdehyde => (2S,4S)-4-Hydroxy-2,3,4,5-tetrahydrodipicolinate. L-Aspartate 4-semialdehyde + Pyruvate <=> (2S,4S)-4-Hydroxy-2,3,4,5-tetrahydrodipicolinate + H2O (R10147, EC 4.3.3.7). Catalysed by 4-hydroxy-tetrahydrodipicolinate synthase: dapA (ECO103_2990).
(4) (2S,4S)-4-Hydroxy-2,3,4,5-tetrahydrodipicolinate => 2,3,4,5-Tetrahydrodipicolinate. 2,3,4,5-Tetrahydrodipicolinate + NAD+ + H2O <=> (2S,4S)-4-Hydroxy-2,3,4,5-tetrahydrodipicolinate + NADH + H+ (R04198, EC 1.17.1.8). Catalysed by 4-hydroxy-tetrahydrodipicolinate reductase: dapB (ECO103_0032). Alternatively: 2,3,4,5-Tetrahydrodipicolinate + NADP+ + H2O <=> (2S,4S)-4-Hydroxy-2,3,4,5-tetrahydrodipicolinate + NADPH + H+ (R04199, EC 1.17.1.8). Catalysed by 4-hydroxy-tetrahydrodipicolinate reductase: dapB.
(5) 2,3,4,5-Tetrahydrodipicolinate => N-Succinyl-2-L-amino-6-oxoheptanedioate. Succinyl-CoA + 2,3,4,5-Tetrahydrodipicolinate + H2O <=> CoA + N-Succinyl-2-L-amino-6-oxoheptanedioate (R04365, EC 2.3.1.117). Catalysed by 2,3,4,5-tetrahydropyridine-2,6-dicarboxylate N-succinyltransferase: dapD (ECO103_0164).
(6) N-Succinyl-2-L-amino-6-oxoheptanedioate => N-Succinyl-LL-2,6-diaminoheptanedioate. N-Succinyl-LL-2,6-diaminoheptanedioate + 2-Oxoglutarate <=> N-Succinyl-2-L-amino-6-oxoheptanedioate + L-Glutamate (R04475, EC 2.6.1.17). Catalysed by acetylornithine/N-succinyldiaminopimelate aminotransferase: argD (ECO103_4078).
(7) N-Succinyl-LL-2,6-diaminoheptanedioate => LL-2,6-Diaminoheptanedioate. N-Succinyl-LL-2,6-diaminoheptanedioate + H2O <=> Succinate + LL-2,6-Diaminoheptanedioate (R02734, EC 3.5.1.18). Catalysed by succinyl-diaminopimelate desuccinylase: dapE (ECO103_2981).
(8) LL-2,6-Diaminoheptanedioate <=> meso-2,6-Diaminoheptanedioate (R02735, EC 5.1.1.7). Catalysed by diaminopimelate epimerase: dapF (ECO103_4355).
(9) meso-2,6-Diaminoheptanedioate => L-Lysine. meso-2,6-Diaminoheptanedioate <=> L-Lysine + CO2 (R00451, EC 4.1.1.20). Catalysed by diaminopimelate decarboxylase: lysA (ECO103_3398).

[Methionine biosynthesis, aspartate => homoserine => methionine (module M00017, complete in this genome)]
(1) L-Aspartate => 4-Phospho-L-aspartate. Reaction R00480 (lysC, thrA, metL), as in step 1 of module M00016.
(2) 4-Phospho-L-aspartate => L-Aspartate 4-semialdehyde. Reaction R02291 (asd), as in step 2 of module M00016.
(3) L-Aspartate 4-semialdehyde => L-Homoserine. L-Homoserine + NAD+ <=> L-Aspartate 4-semialdehyde + NADH + H+ (R01773, EC 1.1.1.3). Catalysed by bifunctional aspartokinase / homoserine dehydrogenase 1: thrA; bifunctional aspartokinase / homoserine dehydrogenase 2: metL. Alternatively: L-Homoserine + NADP+ <=> L-Aspartate 4-semialdehyde + NADPH + H+ (R01775, EC 1.1.1.3). Catalysed by bifunctional aspartokinase / homoserine dehydrogenase 1: thrA; bifunctional aspartokinase / homoserine dehydrogenase 2: metL.
(4) L-Homoserine => O-Succinyl-L-homoserine. Succinyl-CoA + L-Homoserine <=> CoA + O-Succinyl-L-homoserine (R01777, EC 2.3.1.46). Catalysed by homoserine O-succinyltransferase/O-acetyltransferase: metA (ECO103_4757).
(5) O-Succinyl-L-homoserine => L-Cystathionine. O-Succinyl-L-homoserine + L-Cysteine <=> L-Cystathionine + Succinate (R03260, EC 2.5.1.48). Catalysed by cystathionine gamma-synthase: metB (ECO103_4696).
(6) From the product of step 3: L-Homoserine => O-Phospho-L-homoserine. ATP + L-Homoserine <=> ADP + O-Phospho-L-homoserine (R01771, EC 2.7.1.39). Catalysed by homoserine kinase: thrB (ECO103_0003).
(7) O-Phospho-L-homoserine => L-Cystathionine. Reaction R13363. No gene is listed for this step.
(8) L-Cystathionine => L-Homocysteine. L-Cystathionine + H2O <=> L-Homocysteine + Ammonia + Pyruvate (R01286, EC 4.4.1.13). Catalysed by cysteine-S-conjugate beta-lyase: metC (ECO103_3690); cysteine-S-conjugate beta-lyase: malY (ECO103_1762).
(9) L-Homocysteine => L-Methionine. 5-Methyltetrahydrofolate + L-Homocysteine <=> Tetrahydrofolate + L-Methionine (R00946, EC 2.1.1.13). Catalysed by 5-methyltetrahydrofolate--homocysteine methyltransferase: metH (ECO103_4764). Alternatively: 5-Methyltetrahydropteroyltri-L-glutamate + L-Homocysteine <=> Tetrahydropteroyltri-L-glutamate + L-Methionine (R04405, EC 2.1.1.14). Catalysed by 5-methyltetrahydropteroyltriglutamate--homocysteine methyltransferase: metE (ECO103_4334).

[Histidine biosynthesis, PRPP => histidine (module M00026, complete in this genome)]
(1) 5-Phospho-alpha-D-ribose 1-diphosphate => 1-(5-Phospho-D-ribosyl)-ATP. 1-(5-Phospho-D-ribosyl)-ATP + Diphosphate <=> ATP + 5-Phospho-alpha-D-ribose 1-diphosphate (R01071, EC 2.4.2.17). Catalysed by ATP phosphoribosyltransferase: hisG (ECO103_2498).
(2) 1-(5-Phospho-D-ribosyl)-ATP => Phosphoribosyl-AMP. 1-(5-Phospho-D-ribosyl)-ATP + H2O <=> Phosphoribosyl-AMP + Diphosphate (R04035, EC 3.6.1.31). Catalysed by phosphoribosyl-AMP cyclohydrolase / phosphoribosyl-ATP pyrophosphohydrolase: hisI (ECO103_2505).
(3) Phosphoribosyl-AMP => 5-(5-Phospho-D-ribosylaminoformimino)-1-(5-phosphoribosyl)-imidazole-4-carboxamide. Phosphoribosyl-AMP + H2O <=> 5-(5-Phospho-D-ribosylaminoformimino)-1-(5-phosphoribosyl)-imidazole-4-carboxamide (R04037, EC 3.5.4.19). Catalysed by phosphoribosyl-AMP cyclohydrolase / phosphoribosyl-ATP pyrophosphohydrolase: hisI.
(4) 5-(5-Phospho-D-ribosylaminoformimino)-1-(5-phosphoribosyl)-imidazole-4-carboxamide <=> N-(5'-Phospho-D-1'-ribulosylformimino)-5-amino-1-(5''-phospho-D-ribosyl)-4-imidazolecarboxamide (R04640, EC 5.3.1.16). Catalysed by phosphoribosylformimino-5-aminoimidazole carboxamide ribotide isomerase: hisA (ECO103_2503).
(5) N-(5'-Phospho-D-1'-ribulosylformimino)-5-amino-1-(5''-phospho-D-ribosyl)-4-imidazolecarboxamide => D-erythro-1-(Imidazol-4-yl)glycerol 3-phosphate. N-(5'-Phospho-D-1'-ribulosylformimino)-5-amino-1-(5''-phospho-D-ribosyl)-4-imidazolecarboxamide + L-Glutamine <=> D-erythro-1-(Imidazol-4-yl)glycerol 3-phosphate + 1-(5'-Phosphoribosyl)-5-amino-4-imidazolecarboxamide + L-Glutamate (R04558, EC 4.3.2.10). Catalysed by imidazole glycerol-phosphate synthase subunit HisF: hisF (ECO103_2504); imidazole glycerol-phosphate synthase subunit HisH: hisH (ECO103_2502).
(6) D-erythro-1-(Imidazol-4-yl)glycerol 3-phosphate => 3-(Imidazol-4-yl)-2-oxopropyl phosphate. D-erythro-1-(Imidazol-4-yl)glycerol 3-phosphate <=> 3-(Imidazol-4-yl)-2-oxopropyl phosphate + H2O (R03457, EC 4.2.1.19). Catalysed by imidazoleglycerol-phosphate dehydratase / histidinol-phosphatase: hisB (ECO103_2501).
(7) 3-(Imidazol-4-yl)-2-oxopropyl phosphate => L-Histidinol phosphate. L-Histidinol phosphate + 2-Oxoglutarate <=> 3-(Imidazol-4-yl)-2-oxopropyl phosphate + L-Glutamate (R03243, EC 2.6.1.9). Catalysed by histidinol-phosphate aminotransferase: hisC (ECO103_2500).
(8) L-Histidinol phosphate => L-Histidinol. L-Histidinol phosphate + H2O <=> L-Histidinol + Orthophosphate (R03013, EC 3.1.3.15). Catalysed by imidazoleglycerol-phosphate dehydratase / histidinol-phosphatase: hisB.
(9) L-Histidinol => L-Histidinal. L-Histidinol + NAD+ <=> L-Histidinal + NADH + H+ (R03012, EC 1.1.1.23). Catalysed by histidinol dehydrogenase: hisD (ECO103_2499).
(10) L-Histidinal => L-Histidine. L-Histidinal + H2O + NAD+ <=> L-Histidine + NADH + H+ (R01163, EC 1.1.1.23). Catalysed by histidinol dehydrogenase: hisD.

[Shikimate pathway, phosphoenolpyruvate + erythrose-4P => chorismate (module M00022, complete in this genome)]
(1) Phosphoenolpyruvate + D-Erythrose 4-phosphate => 2-Dehydro-3-deoxy-D-arabino-heptonate 7-phosphate. Phosphoenolpyruvate + D-Erythrose 4-phosphate + H2O <=> 2-Dehydro-3-deoxy-D-arabino-heptonate 7-phosphate + Orthophosphate (R01826, EC 2.5.1.54). Catalysed by 3-deoxy-7-phosphoheptulonate synthase: aroG (ECO103_0742), aroH (ECO103_1848), aroF (ECO103_3175).
(2) 2-Dehydro-3-deoxy-D-arabino-heptonate 7-phosphate => 3-Dehydroquinate. 2-Dehydro-3-deoxy-D-arabino-heptonate 7-phosphate <=> 3-Dehydroquinate + Orthophosphate (R03083, EC 4.2.3.4). Catalysed by 3-dehydroquinate synthase: aroB (ECO103_4107).
(3) 3-Dehydroquinate => 3-Dehydroshikimate. 3-Dehydroquinate <=> 3-Dehydroshikimate + H2O (R03084, EC 4.2.1.10). Catalysed by 3-dehydroquinate dehydratase I: aroD (ECO103_1836).
(4) 3-Dehydroshikimate => Shikimate. Shikimate + NADP+ <=> 3-Dehydroshikimate + NADPH + H+ (R02413, EC 1.1.1.25). Catalysed by shikimate dehydrogenase: aroE (ECO103_4013).
(5) Shikimate => Shikimate 3-phosphate. ATP + Shikimate <=> ADP + Shikimate 3-phosphate (R02412, EC 2.7.1.71). Catalysed by shikimate kinase: aroL (ECO103_0363), aroK (ECO103_4108).
(6) Shikimate 3-phosphate => 5-O-(1-Carboxyvinyl)-3-phosphoshikimate. Phosphoenolpyruvate + Shikimate 3-phosphate <=> Orthophosphate + 5-O-(1-Carboxyvinyl)-3-phosphoshikimate (R03460, EC 2.5.1.19). Catalysed by 3-phosphoshikimate 1-carboxyvinyltransferase: aroA (ECO103_0951).
(7) 5-O-(1-Carboxyvinyl)-3-phosphoshikimate => Chorismate. 5-O-(1-Carboxyvinyl)-3-phosphoshikimate <=> Chorismate + Orthophosphate (R01714, EC 4.2.3.5). Catalysed by chorismate synthase: aroC (ECO103_2794).

[Tryptophan biosynthesis, chorismate => tryptophan (module M00023, complete in this genome)]
(1) Chorismate => Anthranilate. Chorismate + Ammonia <=> Anthranilate + Pyruvate + H2O (R00985, EC 4.1.3.27). Catalysed by anthranilate synthase component I: trpE (ECO103_1426); anthranilate synthase/phosphoribosyltransferase: trpD (ECO103_1425). Alternatively: Chorismate + L-Glutamine <=> Anthranilate + Pyruvate + L-Glutamate (R00986, EC 4.1.3.27). Catalysed by anthranilate synthase component I: trpE; anthranilate synthase/phosphoribosyltransferase: trpD.
(2) Anthranilate => N-(5-Phospho-D-ribosyl)anthranilate. N-(5-Phospho-D-ribosyl)anthranilate + Diphosphate <=> Anthranilate + 5-Phospho-alpha-D-ribose 1-diphosphate (R01073, EC 2.4.2.18). Catalysed by anthranilate synthase/phosphoribosyltransferase: trpD.
(3) N-(5-Phospho-D-ribosyl)anthranilate <=> 1-(2-Carboxyphenylamino)-1-deoxy-D-ribulose 5-phosphate (R03509, EC 5.3.1.24). Catalysed by indole-3-glycerol phosphate synthase / phosphoribosylanthranilate isomerase: trpC (ECO103_1424).
(4) 1-(2-Carboxyphenylamino)-1-deoxy-D-ribulose 5-phosphate => Indoleglycerol phosphate. 1-(2-Carboxyphenylamino)-1-deoxy-D-ribulose 5-phosphate <=> Indoleglycerol phosphate + CO2 + H2O (R03508, EC 4.1.1.48). Catalysed by indole-3-glycerol phosphate synthase / phosphoribosylanthranilate isomerase: trpC.
(5) Indoleglycerol phosphate => L-Tryptophan. L-Serine + Indoleglycerol phosphate <=> L-Tryptophan + D-Glyceraldehyde 3-phosphate + H2O (R02722, EC 4.2.1.20). Catalysed by tryptophan synthase alpha chain: trpA (ECO103_1422); tryptophan synthase beta chain: trpB (ECO103_1423).

[Glycolysis, core module involving three-carbon compounds (module M00002, complete in this genome)]
(1) Glycerone phosphate <=> D-Glyceraldehyde 3-phosphate. D-Glyceraldehyde 3-phosphate <=> Glycerone phosphate (R01015, EC 5.3.1.1). Catalysed by triosephosphate isomerase (TIM): tpiA (ECO103_4609).
(2) D-Glyceraldehyde 3-phosphate <=> 3-Phospho-D-glyceroyl phosphate. D-Glyceraldehyde 3-phosphate + Orthophosphate + NAD+ <=> 3-Phospho-D-glyceroyl phosphate + NADH + H+ (R01061, EC 1.2.1.12). Catalysed by glyceraldehyde 3-phosphate dehydrogenase (phosphorylating): gapC (ECO103_1548), gapA (ECO103_1965).
(3) 3-Phospho-D-glyceroyl phosphate <=> 3-Phospho-D-glycerate. ATP + 3-Phospho-D-glycerate <=> ADP + 3-Phospho-D-glyceroyl phosphate (R01512, EC 2.7.2.3). Catalysed by phosphoglycerate kinase: pgk (ECO103_3501).
(4) 3-Phospho-D-glycerate <=> 2-Phospho-D-glycerate. 2-Phospho-D-glycerate <=> 3-Phospho-D-glycerate (R01518, EC 5.4.2.11, 5.4.2.12). Catalysed by 2,3-bisphosphoglycerate-dependent phosphoglycerate mutase: gpmA (ECO103_0743); 2,3-bisphosphoglycerate-independent phosphoglycerate mutase: gpmI (ECO103_4567); 2,3-bisphosphoglycerate-dependent phosphoglycerate mutase: ytjC (ECO103_5256).
(5) 2-Phospho-D-glycerate <=> Phosphoenolpyruvate. 2-Phospho-D-glycerate <=> Phosphoenolpyruvate + H2O (R00658, EC 4.2.1.11). Catalysed by enolase 1/2/3: eno (ECO103_3322).
(6) Phosphoenolpyruvate => Pyruvate. ATP + Pyruvate <=> ADP + Phosphoenolpyruvate (R00200, EC 2.7.1.40). Catalysed by pyruvate kinase: pykF (ECO103_1819), pykA (ECO103_2044).

[Ornithine biosynthesis, glutamate => ornithine (module M00028, complete in this genome)]
(1) L-Glutamate => N-Acetyl-L-glutamate. Acetyl-CoA + L-Glutamate <=> CoA + N-Acetyl-L-glutamate (R00259, EC 2.3.1.1). Catalysed by amino-acid N-acetyltransferase: argA (ECO103_3377).
(2) N-Acetyl-L-glutamate => N-Acetyl-L-glutamate 5-phosphate. ATP + N-Acetyl-L-glutamate <=> ADP + N-Acetyl-L-glutamate 5-phosphate (R02649, EC 2.7.2.8). Catalysed by acetylglutamate kinase: argB (ECO103_4715).
(3) N-Acetyl-L-glutamate 5-phosphate => N-Acetyl-L-glutamate 5-semialdehyde. N-Acetyl-L-glutamate 5-semialdehyde + Orthophosphate + NADP+ <=> N-Acetyl-L-glutamate 5-phosphate + NADPH + H+ (R03443, EC 1.2.1.38). Catalysed by N-acetyl-gamma-glutamyl-phosphate reductase: argC (ECO103_4714).
(4) N-Acetyl-L-glutamate 5-semialdehyde => N-Acetylornithine. N-Acetylornithine + 2-Oxoglutarate <=> N-Acetyl-L-glutamate 5-semialdehyde + L-Glutamate (R02283, EC 2.6.1.11). Catalysed by acetylornithine/N-succinyldiaminopimelate aminotransferase: argD.
(5) N-Acetylornithine => L-Ornithine. N-Acetylornithine + H2O <=> Acetate + L-Ornithine (R00669, EC 3.5.1.16). Catalysed by acetylornithine deacetylase: argE (ECO103_4713).

[Pentose phosphate pathway, non-oxidative phase, fructose-6P => ribose-5P (module M00007, complete in this genome)]
(1) D-Fructose 6-phosphate + D-Glyceraldehyde 3-phosphate <=> D-Erythrose 4-phosphate + D-Xylulose 5-phosphate (R01067, EC 2.2.1.1). Catalysed by transketolase: tktB (ECO103_2974), tktA (ECO103_3514).
(2) D-Erythrose 4-phosphate + D-Fructose 6-phosphate <=> Sedoheptulose 7-phosphate + D-Glyceraldehyde 3-phosphate. Sedoheptulose 7-phosphate + D-Glyceraldehyde 3-phosphate <=> D-Erythrose 4-phosphate + D-Fructose 6-phosphate (R08575, EC 2.2.1.2). Catalysed by transaldolase: talB (ECO103_0009), talA (ECO103_2973).
(3) Sedoheptulose 7-phosphate + D-Glyceraldehyde 3-phosphate <=> D-Ribose 5-phosphate + D-Xylulose 5-phosphate (R01641, EC 2.2.1.1). Catalysed by transketolase: tktB, tktA.
(4) D-Xylulose 5-phosphate <=> D-Ribulose 5-phosphate. D-Ribulose 5-phosphate <=> D-Xylulose 5-phosphate (R01529, EC 5.1.3.1). Catalysed by ribulose-phosphate 3-epimerase: rpe (ECO103_4104).
(5) D-Ribulose 5-phosphate <=> D-Ribose 5-phosphate. D-Ribose 5-phosphate <=> D-Ribulose 5-phosphate (R01056, EC 5.3.1.6). Catalysed by ribose 5-phosphate isomerase A: rpiA (ECO103_3489); ribose 5-phosphate isomerase B: rpiB (ECO103_4843).

[Serine biosynthesis, glycerate-3P => serine (module M00020, complete in this genome)]
(1) 3-Phospho-D-glycerate <=> 3-Phosphonooxypyruvate. 3-Phospho-D-glycerate + NAD+ <=> 3-Phosphonooxypyruvate + NADH + H+ (R01513, EC 1.1.1.95). Catalysed by D-3-phosphoglycerate dehydrogenase / 2-oxoglutarate reductase: serA (ECO103_3488).
(2) 3-Phosphonooxypyruvate <=> O-Phospho-L-serine. O-Phospho-L-serine + 2-Oxoglutarate <=> 3-Phosphonooxypyruvate + L-Glutamate (R04173, EC 2.6.1.52). Catalysed by phosphoserine aminotransferase: serC (ECO103_0950).
(3) O-Phospho-L-serine => L-Serine. O-Phospho-L-serine + H2O <=> L-Serine + Orthophosphate (R00582, EC 3.1.3.3). Catalysed by phosphoserine phosphatase: serB (ECO103_5249).

[Phenylalanine biosynthesis, chorismate => phenylpyruvate => phenylalanine (module M00024, complete in this genome)]
(1) Chorismate <=> Prephenate (R01715, EC 5.4.99.5). Catalysed by chorismate mutase / prephenate dehydratase: pheA (ECO103_3173); chorismate mutase / prephenate dehydrogenase: tyrA (ECO103_3174).
(2) Prephenate => Phenylpyruvate. Prephenate <=> Phenylpyruvate + H2O + CO2 (R01373, EC 4.2.1.51). Catalysed by chorismate mutase / prephenate dehydratase: pheA.
(3) Phenylpyruvate => L-Phenylalanine. L-Phenylalanine + 2-Oxoglutarate <=> Phenylpyruvate + L-Glutamate (R00694, EC 2.6.1.1, 2.6.1.57, 2.6.1.9). Catalysed by aspartate aminotransferase: aspC (ECO103_0973); histidinol-phosphate aminotransferase: hisC; aromatic-amino-acid transaminase: tyrB (ECO103_4803).

[Tyrosine biosynthesis, chorismate => HPP => tyrosine (module M00025, complete in this genome)]
(1) Chorismate => Prephenate. Reaction R01715 (pheA, tyrA), as in step 1 of module M00024.
(2) Prephenate => 3-(4-Hydroxyphenyl)pyruvate. Prephenate + NAD+ <=> 3-(4-Hydroxyphenyl)pyruvate + CO2 + NADH + H+ (R01728, EC 1.3.1.12). Catalysed by chorismate mutase / prephenate dehydrogenase: tyrA.
(3) 3-(4-Hydroxyphenyl)pyruvate => L-Tyrosine. L-Tyrosine + 2-Oxoglutarate <=> 3-(4-Hydroxyphenyl)pyruvate + L-Glutamate (R00734, EC 2.6.1.1, 2.6.1.57, 2.6.1.9). Catalysed by aspartate aminotransferase: aspC; histidinol-phosphate aminotransferase: hisC; aromatic-amino-acid transaminase: tyrB.

[Citrate cycle, first carbon oxidation, oxaloacetate => 2-oxoglutarate (module M00010, complete in this genome)]
(1) Oxaloacetate + Acetyl-CoA => Citrate. Citrate + CoA <=> Acetyl-CoA + H2O + Oxaloacetate (R00351, EC 2.3.3.1, 2.3.3.5). Catalysed by citrate synthase: gltA (ECO103_0714); 2-methylcitrate synthase: prpC (ECO103_0315).
(2) Citrate => Isocitrate. Citrate <=> cis-Aconitate + H2O (R01325, EC 4.2.1.3). Catalysed by aconitate hydratase: ybhJ (ECO103_0759), acnA (ECO103_1439); aconitate hydratase 2 / 2-methylisocitrate dehydratase: acnB (ECO103_0118). Then: Isocitrate <=> cis-Aconitate + H2O (R01900, EC 4.2.1.3). Catalysed by aconitate hydratase: ybhJ, acnA; aconitate hydratase 2 / 2-methylisocitrate dehydratase: acnB. Alternatively: Citrate <=> Isocitrate (R01324, EC 4.2.1.3). Catalysed by aconitate hydratase: ybhJ, acnA; aconitate hydratase 2 / 2-methylisocitrate dehydratase: acnB.
(3) Isocitrate => 2-Oxoglutarate. Isocitrate + NADP+ <=> Oxalosuccinate + NADPH + H+ (R01899, EC 1.1.1.42). Catalysed by isocitrate dehydrogenase: icd (ECO103_1260). Then: Oxalosuccinate <=> 2-Oxoglutarate + CO2 (R00268, EC 1.1.1.42). Catalysed by isocitrate dehydrogenase: icd. Alternatively: Isocitrate + NADP+ <=> 2-Oxoglutarate + CO2 + NADPH + H+ (R00267, EC 1.1.1.42). Catalysed by isocitrate dehydrogenase: icd.

[Proline biosynthesis, glutamate => proline (module M00015, complete in this genome)]
(1) L-Glutamate => L-Glutamyl 5-phosphate. ATP + L-Glutamate <=> ADP + L-Glutamyl 5-phosphate (R00239, EC 2.7.2.11). Catalysed by glutamate 5-kinase: proB (ECO103_0257).
(2) L-Glutamyl 5-phosphate => L-Glutamate 5-semialdehyde. L-Glutamate 5-semialdehyde + Orthophosphate + NADP+ <=> L-Glutamyl 5-phosphate + NADPH + H+ (R03313, EC 1.2.1.41). Catalysed by glutamate-5-semialdehyde dehydrogenase: proA (ECO103_0258).
(3) L-Glutamate 5-semialdehyde => (S)-1-Pyrroline-5-carboxylate. L-Glutamate 5-semialdehyde <=> (S)-1-Pyrroline-5-carboxylate + H2O (R03314). Non-enzymatic.
(4) (S)-1-Pyrroline-5-carboxylate => L-Proline. L-Proline + NADP+ <=> (S)-1-Pyrroline-5-carboxylate + NADPH + H+ (R01251, EC 1.5.1.2). Catalysed by pyrroline-5-carboxylate reductase: proC (ECO103_0361).

[Arginine biosynthesis, ornithine => arginine (module M00844, complete in this genome)]
(1) Carbamoyl phosphate + L-Ornithine => L-Citrulline. Carbamoyl phosphate + L-Ornithine <=> Orthophosphate + L-Citrulline (R01398, EC 2.1.3.3). Catalysed by ornithine carbamoyltransferase: argI (ECO103_5050).
(2) L-Citrulline + L-Aspartate => N-(L-Arginino)succinate. ATP + L-Citrulline + L-Aspartate <=> AMP + Diphosphate + N-(L-Arginino)succinate (R01954, EC 6.3.4.5). Catalysed by argininosuccinate synthase: argG (ECO103_3920).
(3) N-(L-Arginino)succinate => L-Arginine + Fumarate. N-(L-Arginino)succinate <=> Fumarate + L-Arginine (R01086, EC 4.3.2.1). Catalysed by argininosuccinate lyase: argH (ECO103_4716).

[Cysteine biosynthesis, serine => cysteine (module M00021, complete in this genome)]
(1) L-Serine => O-Acetyl-L-serine. L-Serine + Acetyl-CoA <=> O-Acetyl-L-serine + CoA (R00586, EC 2.3.1.30). Catalysed by serine O-acetyltransferase: cysE (ECO103_4572).
(2) O-Acetyl-L-serine + Hydrogen sulfide => L-Cysteine. O-Acetyl-L-serine + Hydrogen sulfide <=> L-Cysteine + Acetate (R00897, EC 2.5.1.47). Catalysed by cysteine synthase: cysK (ECO103_2933).

[Isoleucine biosynthesis, pyruvate => 2-oxobutanoate (module M00535, partly present)]
(1) Pyruvate => (R)-2-Methylmalate. Reaction R07399. No gene is listed for this step.
(2) (R)-2-Methylmalate => 2-Methylmaleate. (R)-2-Methylmalate <=> 2-Methylmaleate + H2O (R03896, EC 4.2.1.35). Catalysed by 3-isopropylmalate/(R)-2-methylmalate dehydratase large subunit: leuC (ECO103_0074); 3-isopropylmalate/(R)-2-methylmalate dehydratase small subunit: leuD (ECO103_0073).
(3) 2-Methylmaleate => D-erythro-3-Methylmalate. 2-Methylmaleate + H2O <=> D-erythro-3-Methylmalate (R03898, EC 4.2.1.35). Catalysed by 3-isopropylmalate/(R)-2-methylmalate dehydratase large subunit: leuC; 3-isopropylmalate/(R)-2-methylmalate dehydratase small subunit: leuD.
(4) D-erythro-3-Methylmalate => 2-Oxobutanoate. 2-Oxobutanoate + CO2 + NADH + H+ <=> D-erythro-3-Methylmalate + NAD+ (R00994, EC 1.1.1.85). Catalysed by 3-isopropylmalate dehydrogenase: leuB (ECO103_0075).

[Cysteine biosynthesis, methionine => cysteine (module M00609, partly present)]
(1) L-Methionine => S-Adenosyl-L-methionine. Orthophosphate + Diphosphate + S-Adenosyl-L-methionine <=> ATP + L-Methionine + H2O (R00177, EC 2.5.1.6). Catalysed by S-adenosylmethionine synthetase: metK (ECO103_3522).
(2) S-Adenosyl-L-methionine => S-Adenosyl-L-homocysteine. Reaction R10404. No gene is listed for this step.
(3) S-Adenosyl-L-homocysteine => S-Ribosyl-L-homocysteine. S-Adenosyl-L-homocysteine + H2O <=> S-Ribosyl-L-homocysteine + Adenine (R00194, EC 3.2.2.9). Catalysed by adenosylhomocysteine nucleosidase: pfs (ECO103_0159).
(4) S-Ribosyl-L-homocysteine => L-Homocysteine. S-Ribosyl-L-homocysteine <=> (S)-4,5-Dihydroxypentane-2,3-dione + L-Homocysteine (R01291, EC 4.4.1.21). Catalysed by S-ribosylhomocysteine lyase: luxS (ECO103_3227).
(5) L-Homocysteine => L-Cystathionine. Reaction R10305. No gene is listed for this step.
(6) L-Cystathionine => L-Cysteine. Reaction R01001. No gene is listed for this step.

[Formaldehyde assimilation, ribulose monophosphate pathway (module M00345, partly present)]
(1) D-Ribulose 5-phosphate + Formaldehyde <=> D-arabino-Hex-3-ulose 6-phosphate. Reaction R05338. No gene is listed for this step.
(2) D-arabino-Hex-3-ulose 6-phosphate <=> D-Fructose 6-phosphate. Reaction R05339. No gene is listed for this step.
(3) D-Fructose 6-phosphate <=> D-Fructose 1,6-bisphosphate. ATP + D-Fructose 6-phosphate <=> ADP + D-Fructose 1,6-bisphosphate (R00756, EC 2.7.1.11). Catalysed by 6-phosphofructokinase 1: pfkA (ECO103_4612); 6-phosphofructokinase 2: pfkB (ECO103_1915).
(4) D-Fructose 1,6-bisphosphate <=> D-Glyceraldehyde 3-phosphate. D-Fructose 1,6-bisphosphate <=> Glycerone phosphate + D-Glyceraldehyde 3-phosphate (R01068, EC 4.1.2.13). Catalysed by fructose-bisphosphate aldolase, class II: fbaA (ECO103_3500); fructose-bisphosphate aldolase, class I: fbaB (ECO103_2573).

[Further reactions]
  N-Acetyl-L-citrulline => L-Citrulline. N-Acetyl-L-citrulline + H2O <=> Acetate + L-Citrulline (R09107, EC 3.5.1.16). Catalysed by acetylornithine deacetylase: argE.
  L-Threonine => 2-Oxobutanoate. L-Threonine <=> 2-Oxobutanoate + Ammonia (R00996, EC 4.3.1.19). Catalysed by threonine dehydratase: tdcB (ECO103_3864), ilvA (ECO103_4392).
  O-Phospho-L-homoserine => L-Threonine. O-Phospho-L-homoserine + H2O <=> L-Threonine + Orthophosphate (R01466, EC 4.2.3.1). Catalysed by threonine synthase: thrC (ECO103_0004).
  Prephenate => L-Arogenate. Oxaloacetate + L-Arogenate <=> L-Aspartate + Prephenate (R01731, EC 2.6.1.57). Catalysed by aromatic-amino-acid transaminase: tyrB.
  L-Arogenate => L-Phenylalanine. L-Arogenate <=> L-Phenylalanine + H2O + CO2 (R00691, EC 4.2.1.51). Catalysed by chorismate mutase / prephenate dehydratase: pheA.
  D-Ribose 5-phosphate => 5-Phospho-alpha-D-ribose 1-diphosphate. ATP + D-Ribose 5-phosphate <=> AMP + 5-Phospho-alpha-D-ribose 1-diphosphate (R01049, EC 2.7.6.1). Catalysed by ribose-phosphate pyrophosphokinase: prsA (ECO103_1309).
  3-Methyl-2-oxobutanoic acid => alpha-Isopropylmalate. alpha-Isopropylmalate + CoA <=> Acetyl-CoA + 3-Methyl-2-oxobutanoic acid + H2O (R01213, EC 2.3.3.13). Catalysed by 2-isopropylmalate synthase: leuA (ECO103_0076).
  alpha-Isopropylmalate => (2R,3S)-3-Isopropylmalate. (2R,3S)-3-Isopropylmalate <=> alpha-Isopropylmalate (R10170, EC 4.2.1.33). Catalysed by 3-isopropylmalate/(R)-2-methylmalate dehydratase large subunit: leuC; 3-isopropylmalate/(R)-2-methylmalate dehydratase small subunit: leuD.
  (2R,3S)-3-Isopropylmalate => 4-Methyl-2-oxopentanoate. (2R,3S)-3-Isopropylmalate + NAD+ <=> 4-Methyl-2-oxopentanoate + CO2 + NADH + H+ (R10052, EC 1.1.1.85). Catalysed by 3-isopropylmalate dehydrogenase: leuB.
  L-Aspartate <=> Oxaloacetate. L-Aspartate + 2-Oxoglutarate <=> Oxaloacetate + L-Glutamate (R00355, EC 2.6.1.1). Catalysed by aspartate aminotransferase: aspC.
  L-Aspartate => L-Asparagine. ATP + L-Aspartate + Ammonia <=> AMP + Diphosphate + L-Asparagine (R00483, EC 6.3.1.1). Catalysed by aspartate--ammonia ligase: asnA (ECO103_4414).
  L-Aspartate => L-Asparagine. ATP + L-Aspartate + L-Glutamine + H2O <=> AMP + Diphosphate + L-Asparagine + L-Glutamate (R00578, EC 6.3.5.4). Catalysed by asparagine synthase (glutamine-hydrolysing): asnB (ECO103_0670).
  L-Glutamate => L-Glutamine. ATP + L-Glutamate + Ammonia <=> ADP + Orthophosphate + L-Glutamine (R00253, EC 6.3.1.2). Catalysed by glutamine synthetase: glnA (ECO103_4301).
  L-Glutamine => L-Glutamate. 2 L-Glutamate + NADP+ <=> L-Glutamine + 2-Oxoglutarate + NADPH + H+ (R00114, EC 1.4.1.13). Catalysed by glutamate synthase (NADPH) large chain: gltB (ECO103_3959); glutamate synthase (NADPH) small chain: gltD (ECO103_3960).
  L-Threonine <=> Glycine. L-Threonine <=> Glycine + Acetaldehyde (R00751, EC 4.1.2.48). Catalysed by threonine aldolase: ltaE (ECO103_0914).
  Glycine <=> L-Serine. 5,10-Methylenetetrahydrofolate + Glycine + H2O <=> Tetrahydrofolate + L-Serine (R00945, EC 2.1.2.1). Catalysed by glycine hydroxymethyltransferase: glyA (ECO103_3072).
  L-Serine => Pyruvate. L-Serine <=> Pyruvate + Ammonia (R00220, EC 4.3.1.17, 4.3.1.19). Catalysed by L-serine dehydratase: sdaA (ECO103_2003), sdaB (ECO103_3340), tdcG (ECO103_3859); threonine dehydratase: tdcB, ilvA.
  2-Oxoglutarate <=> L-Glutamate. L-Alanine + 2-Oxoglutarate <=> Pyruvate + L-Glutamate (R00258, EC 2.6.1.2). Catalysed by alanine-synthesizing transaminase: yfbQ (ECO103_2754).
  (S)-1-Pyrroline-5-carboxylate => L-Proline. L-Proline + NAD+ <=> (S)-1-Pyrroline-5-carboxylate + NADH + H+ (R01248, EC 1.5.1.2). Catalysed by pyrroline-5-carboxylate reductase: proC.
  O-Phospho-L-serine => L-Cysteine. O-Phospho-L-serine + Hydrogen sulfide <=> L-Cysteine + Orthophosphate (R07274, EC 2.5.1.47). Catalysed by cysteine synthase: cysK.
  O-Acetyl-L-serine => S-Sulfo-L-cysteine. O-Acetyl-L-serine + Thiosulfate <=> S-Sulfo-L-cysteine + Acetate (R03132, EC 2.5.1.144). Catalysed by S-sulfo-L-cysteine synthase (O-acetyl-L-serine-dependent): cysM (ECO103_2939).
  L-Histidinol => L-Histidine. L-Histidinol + 2 NAD+ + H2O <=> L-Histidine + 2 NADH + 2 H+ (R01158, EC 1.1.1.23). Catalysed by histidinol dehydrogenase: hisD.
  L-Leucine <=> 4-Methyl-2-oxopentanoate. L-Leucine + 2-Oxoglutarate <=> 4-Methyl-2-oxopentanoate + L-Glutamate (R01090, EC 2.6.1.42). Catalysed by branched-chain amino acid aminotransferase: ilvE.

[Modules complete in this genome]
  Valine/isoleucine biosynthesis, pyruvate => valine / 2-oxobutanoate => isoleucine (M00019)
  Serine biosynthesis, glycerate-3P => serine (M00020)
  Cysteine biosynthesis, serine => cysteine (M00021)
  Shikimate pathway, phosphoenolpyruvate + erythrose-4P => chorismate (M00022)
  Tryptophan biosynthesis, chorismate => tryptophan (M00023)
  Phenylalanine biosynthesis, chorismate => phenylpyruvate => phenylalanine (M00024)
  Tyrosine biosynthesis, chorismate => HPP => tyrosine (M00025)
  Histidine biosynthesis, PRPP => histidine (M00026)
  Ornithine biosynthesis, glutamate => ornithine (M00028)
  Citrate cycle, first carbon oxidation, oxaloacetate => 2-oxoglutarate (M00010)
  Glycolysis, core module involving three-carbon compounds (M00002)
  PRPP biosynthesis, ribose-5P => PRPP (M00005)
  Pentose phosphate pathway, non-oxidative phase, fructose-6P => ribose-5P (M00007)
  Proline biosynthesis, glutamate => proline (M00015)
  Lysine biosynthesis, succinyl-DAP pathway, aspartate => lysine (M00016)
  Methionine biosynthesis, aspartate => homoserine => methionine (M00017)
  Threonine biosynthesis, aspartate => homoserine => threonine (M00018)
  Isoleucine biosynthesis, threonine => 2-oxobutanoate => isoleucine (M00570)
  Leucine biosynthesis, 2-oxoisovalerate => 2-oxoisocaproate (M00432)
  Arginine biosynthesis, ornithine => arginine (M00844)
